515621.3 (emmamglass/PATHGENN): Glyoxylate and dicarboxylate metabolism
Organism: Clostridium botulinum Ba4 str. 657
9 reactions and 20 genes.
The model file names no subsystems; reactions are grouped by the subsystem or pathway that their identifiers have in BiGG, VMH, KEGG or MetaCyc, so a group may be only a fragment of its pathway.
Gene identifiers with a prefix, such as cbi:CLJ_B0768, appear to be sequence matches in KEGG and can belong to other species.

1. Aminomethyltransferase, EC 1.4.4.2, 1.8.1.4, 2.1.2.10
   Glycine + NAD + Tetrahydrofolate <=> NADH + CO2 + NH3 + 5-10-Methylenetetrahydrofolate  (cytosol)
   Genes: cbi:CLJ_B0768 or cbi:CLJ_B0770 or cbi:CLJ_B0772 or cbi:CLJ_B0771 or cbi:CLJ_B0769 or cbi:CLJ_B1743

2. (2S)-ethylmalonyl-CoA epimerase, EC 5.1.99.1
   Ethylmalonyl-CoA <=> (2R)-ethylmalonyl-CoA  (cytosol)
   Genes: ast:Asulf_00513

3. Glycolate dehydrogenase (NAD), EC 1.1.1.26, 1.1.1.29, 1.1.99.14
   Glycolate + NAD <=> Glyoxalate + NADH + H+  (cytosol)
   Genes: afla:FHG64_18250

4. 2-Keto-4-Hydroxyglutaric Aldolase, EC 4.1.3.16, 4.1.3.42
   4-Hydroxy-2-oxoglutarate <=> Pyruvate + Glyoxalate  (cytosol)
   Genes: ksk:KSE_64910 or cbi:CLJ_B0346

5. (S)-2-Hydroxy-Acid Oxidase, EC 1.1.3.15
   O2 + Glycolate => H2O2 + Glyoxalate  (cytosol)
   Genes: cbi:CLJ_B1054 or bts:Btus_1991

6. Oxalate Decarboxylase, EC 4.1.1.2
   Oxalate + H+ => CO2 + Formate  (cytosol)
   Genes: cbi:CLJ_B0900

7. Nad+ Oxidoreductase, EC 1.17.1.9, 1.2.1.2
   Formate + NAD => NADH + CO2  (cytosol)
   Genes: sul:SYO3AOP1_0029 or aak:AA2016_5393 or tos:Theos_1375 or npp:PP1Y_AT21369

8. CAT, EC 1.11.1.21, 1.11.1.6
   2 H2O2 => 2 H2O + O2  (cytosol)
   Genes: cbv:U729_265 or rsa:RSal33209_0845

9. Hydroxypyruvate Aldose-Ketose-Isomerase, EC 5.3.1.22
   Hydroxypyruvate <=> Tartronate semialdehyde  (cytosol)
   Genes: cbj:H04402_02153